Glutamate metabolism in Burkholderia sp. BT03
Subsystem of Burkholderia_sp._BT03_proteins_newids (pranjan77/syncom_tests), a genome-scale metabolic model of Burkholderia sp. BT03. It holds 3 reactions and 2 genes.
The model file names no subsystems; reactions are grouped by the subsystem or pathway that their identifiers have in BiGG, VMH, KEGG or MetaCyc, so a group may be only a fragment of its pathway.

1. Glutamate dehydrogenase  NAD (GLUDxi), EC 1.4.1.2, 1.4.1.3, 1.4.1.4
   L-Glutamate + H2O + Nicotinamide adenine dinucleotide <-> 2-Oxoglutarate + H+ + Nicotinamide adenine dinucleotide - reduced + Ammonium  (cytosol)
   Genes: Burkholderia_sp__BT03_B5Z53_RS18990 or Burkholderia_sp__BT03_B5Z53_RS29785

2. Glutamate dehydrogenase (NADP) (GLUDy), EC 1.4.1.13, 1.4.1.3, 1.4.1.4
   L-Glutamate + H2O + Nicotinamide adenine dinucleotide phosphate <-> 2-Oxoglutarate + H+ + Nicotinamide adenine dinucleotide phosphate - reduced + Ammonium  (cytosol)
   Genes: Burkholderia_sp__BT03_B5Z53_RS29785

3. UDP N acetylglucosamine diphosphorylase (UDPACGLP), EC 2.7.7.23
   N-Acetyl-D-glucosamine 1-phosphate + H+ + UTP <-> Diphosphate + UDP-N-acetyl-D-galactosamine  (cytosol)

Genes: Burkholderia_sp__BT03_B5Z53_RS18990, Burkholderia_sp__BT03_B5Z53_RS29785